2-Oxocarboxylic acid metabolism - Anopheles moucheti
KEGG pathway amou01210
Organism: Anopheles moucheti (Eukaryotes > Animals > Insects > Diptera)
The steps and any description are KEGG's general ones. This genome's genes are matched to them by orthology.
Only part of this genome's gene assignments is listed here.
Class: Pathway map

2-Oxocarboxylic acids, also called 2-oxo acids and alpha-keto acids, are the most elementary set of metabolites that includes pyruvate (2-oxopropanoate), 2-oxobutanoate, oxaloacetate (2-oxosuccinate) and 2-oxoglutarate. This diagram illustrates the architecture of chain extension and modification reaction modules for 2-oxocarboxylic acids. The chain extension module RM001 is a tricarboxylic pathway where acetyl-CoA derived carbon is used to extend the chain length by one. The chain modification modules RM002 (including RM032) and RM033, together with a reductive amination step (RC00006 or RC00036), generate basic and branched-chain amino acids, respectively. The modification module RM030 is used in the biosynthesis of glucosinolates, a class of plant secondary metabolites, for conversion to oxime followed by addition of thio-glucose moiety. Furthermore, the chain extension from 2-oxoadipate to 2-oxosuberate is followed by coenzyme B biosynthesis in methonogenic archaea.

Citrate cycle, first carbon oxidation, oxaloacetate => 2-oxoglutarate (module M00010, complete in this genome):
Step 1: Oxaloacetate + Acetyl-CoA => Citrate. Citrate + CoA <=> Acetyl-CoA + H2O + Oxaloacetate (R00351, EC 2.3.3.1). Catalysed by citrate synthase: kdn (128306832).
Step 2: Citrate => Isocitrate. Citrate <=> cis-Aconitate + H2O (R01325, EC 4.2.1.3). Catalysed by aconitate hydratase: 128303520, 128305925. Then: Isocitrate <=> cis-Aconitate + H2O (R01900, EC 4.2.1.3). Catalysed by aconitate hydratase: 128303520, 128305925. Alternatively: Citrate <=> Isocitrate (R01324, EC 4.2.1.3). Catalysed by aconitate hydratase: 128303520, 128305925.
Step 3: Isocitrate => 2-Oxoglutarate. Isocitrate + NADP+ <=> Oxalosuccinate + NADPH + H+ (R01899, EC 1.1.1.42). Catalysed by isocitrate dehydrogenase: 128298800, Idh (128302210). Then: Oxalosuccinate <=> 2-Oxoglutarate + CO2 (R00268, EC 1.1.1.42). Catalysed by isocitrate dehydrogenase: 128298800, Idh. Alternatively: Isocitrate + NADP+ <=> 2-Oxoglutarate + CO2 + NADPH + H+ (R00267, EC 1.1.1.42). Catalysed by isocitrate dehydrogenase: 128298800, Idh. Alternatively: Isocitrate + NAD+ <=> 2-Oxoglutarate + CO2 + NADH + H+ (R00709, EC 1.1.1.41). Catalysed by isocitrate dehydrogenase (NAD+): Idh3b (128300559), Idh3a (128310261), Idh3g (128310417).

Further reactions:
- 3-Methyl-2-oxobutanoic acid <=> L-Valine. L-Valine + 2-Oxoglutarate <=> 3-Methyl-2-oxobutanoic acid + L-Glutamate (R01214, EC 2.6.1.42). Catalysed by branched-chain amino acid aminotransferase: Bcat (128306424).
- (S)-3-Methyl-2-oxopentanoic acid <=> L-Isoleucine. L-Isoleucine + 2-Oxoglutarate <=> (S)-3-Methyl-2-oxopentanoic acid + L-Glutamate (R02199, EC 2.6.1.42). Catalysed by branched-chain amino acid aminotransferase: Bcat.
- N-Acetylornithine => L-Ornithine. N-Acetylornithine + H2O <=> Acetate + L-Ornithine (R00669, EC 3.5.1.14). Catalysed by aminoacylase: 128306304.
- 2-Oxoglutarate <=> L-Glutamate. L-Alanine + 2-Oxoglutarate <=> Pyruvate + L-Glutamate (R00258, EC 2.6.1.2). Catalysed by alanine transaminase: 128306434.
- Links 2-Oxoglutarate + L-Phenylalanine and L-Glutamate + Phenylpyruvate. L-Phenylalanine + 2-Oxoglutarate <=> Phenylpyruvate + L-Glutamate (R00694, EC 2.6.1.1). Catalysed by aspartate aminotransferase, cytoplasmic: Got1 (128307298); aspartate aminotransferase, mitochondrial: Got2 (128300984).
- Links 2-Oxoglutarate + L-Tyrosine and L-Glutamate + 3-(4-Hydroxyphenyl)pyruvate. L-Tyrosine + 2-Oxoglutarate <=> 3-(4-Hydroxyphenyl)pyruvate + L-Glutamate (R00734, EC 2.6.1.1). Catalysed by aspartate aminotransferase, cytoplasmic: Got1; aspartate aminotransferase, mitochondrial: Got2.
- 2-Oxoglutarate => Succinyl-CoA. 2-Oxoglutarate + CoA + NAD+ <=> Succinyl-CoA + CO2 + NADH + H+ (R08549, EC 1.2.1.105). Catalysed by 2-oxoglutarate dehydrogenase E1 component: Nc73EF (128305198); dihydrolipoyl dehydrogenase: 128299495; 2-oxoglutarate dehydrogenase E2 component (dihydrolipoamide succinyltransferase): 128302286.
- 2-Oxoadipate => Glutaryl-CoA. 2-Oxoadipate + CoA + NAD+ <=> Glutaryl-CoA + CO2 + NADH + H+ (R01933, EC 1.2.1.-). Catalysed by dihydrolipoyl dehydrogenase: 128299495; 2-oxoglutarate dehydrogenase E2 component (dihydrolipoamide succinyltransferase): 128302286; 2-oxoadipate dehydrogenase E1 component: 128306754.
- Pyruvate => Acetyl-CoA. Pyruvate + CoA + NAD+ <=> Acetyl-CoA + CO2 + NADH + H+ (R00209, EC 1.2.1.104). Catalysed by pyruvate dehydrogenase E1 component subunit alpha: 128299544, 128300505; pyruvate dehydrogenase E1 component subunit beta: Pdhb (128305472); dihydrolipoyl dehydrogenase: 128299495; pyruvate dehydrogenase E2 component (dihydrolipoyllysine-residue acetyltransferase): muc (128302097).
- 3-Methyl-2-oxobutanoic acid => 2-Methylpropanoyl-CoA. 3-Methyl-2-oxobutanoic acid + CoA + NAD+ <=> 2-Methylpropanoyl-CoA + CO2 + NADH + H+ (R01210, EC 1.2.1.25). Catalysed by 2-oxoisovalerate dehydrogenase E1 component subunit alpha: BckdhA (128309324); 2-oxoisovalerate dehydrogenase E1 component subunit beta: BckdhB (128300910); dihydrolipoyl dehydrogenase: 128299495; 2-oxoisovalerate dehydrogenase E2 component (dihydrolipoyl transacylase): Dbct (128307309).
- 2-Oxobutanoate <=> (S)-2-Aminobutanoate. (S)-2-Aminobutanoate + 2-Oxoglutarate <=> 2-Oxobutanoate + L-Glutamate (R10991, EC 2.6.1.42). Catalysed by branched-chain amino acid aminotransferase: Bcat.
- 2-Oxobutanoate <=> (S)-2-Aminobutanoate. L-Alanine + 2-Oxobutanoate <=> Pyruvate + (S)-2-Aminobutanoate (R10992, EC 2.6.1.44). Catalysed by alanine-glyoxylate transaminase / (R)-3-amino-2-methylpropionate-pyruvate transaminase: 128307162.
- (S)-3-Methyl-2-oxopentanoic acid => (S)-2-Methylbutanoyl-CoA. (S)-3-Methyl-2-oxopentanoic acid + CoA + NAD+ <=> (S)-2-Methylbutanoyl-CoA + CO2 + NADH + H+ (R03171, EC 1.2.1.25). Catalysed by 2-oxoisovalerate dehydrogenase E1 component subunit alpha: BckdhA; 2-oxoisovalerate dehydrogenase E1 component subunit beta: BckdhB; dihydrolipoyl dehydrogenase: 128299495; 2-oxoisovalerate dehydrogenase E2 component (dihydrolipoyl transacylase): Dbct.
- Oxaloacetate <=> L-Aspartate. L-Aspartate + 2-Oxoglutarate <=> Oxaloacetate + L-Glutamate (R00355, EC 2.6.1.1). Catalysed by aspartate aminotransferase, cytoplasmic: Got1; aspartate aminotransferase, mitochondrial: Got2.
- 4-Methyl-2-oxopentanoate <=> L-Leucine. L-Leucine + 2-Oxoglutarate <=> 4-Methyl-2-oxopentanoate + L-Glutamate (R01090, EC 2.6.1.42). Catalysed by branched-chain amino acid aminotransferase: Bcat.
- 4-Methyl-2-oxopentanoate => 3-Methylbutanoyl-CoA. 4-Methyl-2-oxopentanoate + CoA + NAD+ <=> 3-Methylbutanoyl-CoA + CO2 + NADH + H+ (R01651, EC 1.2.1.25). Catalysed by 2-oxoisovalerate dehydrogenase E1 component subunit alpha: BckdhA; 2-oxoisovalerate dehydrogenase E1 component subunit beta: BckdhB; dihydrolipoyl dehydrogenase: 128299495; 2-oxoisovalerate dehydrogenase E2 component (dihydrolipoyl transacylase): Dbct.
- L-Alanine <=> Pyruvate. L-Alanine + Glyoxylate <=> Pyruvate + Glycine (R00369, EC 2.6.1.44). Catalysed by alanine-glyoxylate transaminase / (R)-3-amino-2-methylpropionate-pyruvate transaminase: 128307162; alanine-glyoxylate transaminase / serine-glyoxylate transaminase / serine-pyruvate transaminase: 128296957, Agxt (128310150).
- Links 2-Oxo-5-methylthiopentanoic acid and Homomethionine. 2-Oxo-5-methylthiopentanoic acid + L-Amino acid <=> Homomethionine + 2-Oxo acid (R08622, EC 2.6.1.-). Catalysed by branched-chain amino acid aminotransferase: Bcat.
- Links 2-Oxo-6-methylthiohexanoic acid and Dihomomethionine. 2-Oxo-6-methylthiohexanoic acid + L-Amino acid <=> Dihomomethionine + 2-Oxo acid (R08626, EC 2.6.1.-). Catalysed by branched-chain amino acid aminotransferase: Bcat.

Modules complete in this genome:
- Citrate cycle, first carbon oxidation, oxaloacetate => 2-oxoglutarate (M00010)
- Pyruvate oxidation, pyruvate => acetyl-CoA (M00307)
